Reference model paer: Reactions with no subsystem (part 5 of 5)
Organism: Pseudomonas aeruginosa PAO1
888 reactions and 802 genes.

691. arsenate reductase (RR09929)
   glutaredoxin (reduced) + Arsenate ion <=> Arsenite + glutaredoxin (disulfide)  (cytosol)
   Genes: PA0950 or arsC [PA2279]

692. (S)-Hydroxyoctanoyl-CoA hydro-lyase (RR04092)
   (S)-Hydroxyoctanoyl-CoA <=> trans-Oct-2-enoyl-CoA + H2O  (cytosol)
   Genes: faoA [PA3014] or liuC [PA2013] or PA0744 or PA1748 or PA1821

693. ATP:CMP phosphotransferase (RR00268)
   ATP + CMP <=> CDP + ADP  (cytosol)
   Genes: cmk [PA3163]

694. ATP:nucleoside-diphosphate phosphatransferase (RR00420)
   IDP + ATP <=> ITP + ADP  (cytosol)
   Genes: ndk [PA3807]

695. NADPH:NAD+ oxidoreductase (B-specific) (RR00079)
   NAD+ + NADPH <=> NADH + NADP+  (cytosol)
   Genes: sth [PA2991]

696. beta-lactamase (RR09921)
   Penicillin + H2O <=> Penicilloic acid + H+  (cytosol)
   Genes: ampC [PA4110]

697. 3,4-Dihydroxyphenylethyleneglycol:NAD+ oxidoreductase (RR04152)
   NAD+ + 3,4-Dihydroxyphenylethyleneglycol <=> 3,4-Dihydroxymandelaldehyde + H+ + NADH  (cytosol)
   Genes: PA5312 or PA0219 or exaC [PA1984] or PA4022 or PA4073 or PA4189 or PA4899 or PA1027

698. ATP:nucleoside-diphosphate phosphatransferase (RR00170)
   ATP + GDP <=> ADP + GTP  (cytosol)
   Genes: ndk [PA3807]

699. ATP:nicotinamide-nucleotide adenylyltransferase (RR00099)
   Nicotinamide D-ribonucleotide + ATP + H+ <=> NAD+ + Pyrophosphate  (cytosol)
   Genes: nadD [PA4006]

700. D-Mannose 6-phosphate 1,6-phosphomutase (RR01014)
   D-Mannose 6-phosphate <=> D-Mannose 1-phosphate  (cytosol)
   Genes: algC [PA5322]

701. GDP:D-mannose-1-phosphate guanylyltransferase (RR00546)
   D-Mannose 1-phosphate + H+ + GDP <=> GDPmannose + Orthophosphate  (cytosol)
   Genes: wbpW [PA5452] or pslB [PA2232] or algA [PA3551]

702. GDPmannose 4,6-hydro-lyase (IR00548)
   GDPmannose => GDP-4-dehydro-6-deoxy-D-mannose + H2O  (cytosol)
   Genes: gmd [PA5453]

703. GDP-D-mannose:NAD+ 6-oxidoreductase (IR00544)
   2 NAD+ + GDPmannose + H2O => 3 H+ + GDP-D-mannuronate + 2 NADH  (cytosol)
   Genes: algD [PA3540]

704. Poly(beta-d-mannuronate) lyase precursor (IR09914)
   2 GDP-D-mannuronate => Alginate + 2 GDP  (cytosol)
   Genes: alg8 [PA3541] or alg44 [PA3542]

705. alginate-c5-mannuronan-epimerase (IR09915)
   Alginate => Epimerized Alginate Dimer  (cytosol)
   Genes: algX [PA3546] or algG [PA3545] or algK [PA3543]

706. GTP:alpha-D-mannose-1-phosphate guanylyltransferase (IR00547)
   D-Mannose 1-phosphate + H+ + GTP => Pyrophosphate + GDPmannose  (cytosol)
   Genes: algA [PA3551]

707. 2,5-Dihydro-5-oxofuran-2-acetate lyase (decyclizing) (RR02215)
   H+ + 2,5-Dihydro-5-oxofuran-2-acetate <=> cis,cis-Muconate  (cytosol)
   Genes: catB [PA2509]

708. HCO3 equilibration reaction (RR08916)
   CO2 + H2O <=> HCO3- + H+  (cytosol)
   Genes: cynT [PA2053] or PA0102 or PA4676

709. Cyanate aminohydrolase (IR04330)
   HCO3- + Cyanate + 3 H+ => NH4+ + 2 CO2  (cytosol)
   Genes: cynS [PA2052]

710. Isocitrate:NADP+ oxidoreductase (decarboxylating) (RR01070)
   2 H+ + Isocitrate + NADP+ <=> Oxalosuccinate + NADPH  (cytosol)
   Genes: idh [PA2624] and icd [PA2623]

711. Cobalt-precorrin 8 >=< Cobyrinate (RR03164)
   Cobalt-precorrin 8 <=> Cobyrinate  (cytosol)
   Genes: cobH [PA2905]

712. 4-hydroxyphenylacetate 3-monooxygenase (RR09900)
   Oxygen + 4-Hydroxyphenylacetate + H+ + NADH <=> NAD+ + 3,4-Dihydroxyphenylacetate + H2O  (cytosol)
   Genes: hpaA [PA4091] or hpaC [PA4092]

713. 3,4-Dihydroxyphenylacetate:oxygen 2,3-oxidoreductase (decyclizing) (RR01895)
   3,4-Dihydroxyphenylacetate + Oxygen <=> 2 H+ + 2-Hydroxy-5-carboxymethylmuconate semialdehyde  (cytosol)
   Genes: hpcB [PA4124]

714. 5-Carboxymethyl-2-hydroxymuconic-semialdehyde:NAD+ oxidoreductase (RR02462)
   NAD+ + 2-Hydroxy-5-carboxymethylmuconate semialdehyde + H2O <=> H+ + 5-Carboxymethyl-2-hydroxymuconate + NADH  (cytosol)
   Genes: hpcC [PA4123]

715. 2,4-dienoyl-CoA reductase (C8) (RR10009)
   H+ + NADPH + trans,trans-2,3,4,5-tetradehydroacyl-CoA (C8) <=> Trans-2,3-didehydroacyl-CoA (C8) + NADP+  (cytosol)
   Genes: fadH2 [PA4814] or fadH1 [PA3092]

716. Quinate:NAD+ 5-oxidoreductase (IR01049)
   NAD+ + Quinate => H+ + 3-Dehydroquinate + NADH  (cytosol)

717. Butanoyl-CoA:oxygen 2-oxidoreductase (IR00737)
   Butanoyl-CoA + FAD => FADH2 + Crotonoyl-CoA  (cytosol)
   Genes: PA2552 or PA2550 or PA2815

718. Cytosine deaminase (IR04336)
   H+ + Cytosine + H2O => Uracil + NH4+  (cytosol)
   Genes: codA [PA0437]

719. fatty acid oxidation (Butanoyl-CoA ) (IR08907)
   NAD+ + Butanoyl-CoA + FAD + H2O => FADH2 + Acetoacetyl-CoA + H+ + NADH  (cytosol)
   Genes: PA1737 or PA2554 or faoA [PA3014] or PA5188

720. Carbonic acid hydro-lyase (R) (IR04473)
   CO2 + H2O => Carbonic acid  (cytosol)
   Genes: PA0102

721. N4-Acetylaminobutanal:NAD+ oxidoreductase (IR04171)
   NAD+ + N4-Acetylaminobutanal + H2O => 4-Acetamidobutanoate + H+ + NADH  (cytosol)
   Genes: PA5312 or PA0219 or exaC [PA1984] or PA4022 or PA4073 or PA4189 or PA4899 or PA1027

722. Diacylglycerol kinase (PAO1) (IR10376)
   50 ATP + 1,2-Diacylglycerol (PAO1) => 50 H+ + 50 ADP + 1,2-Diacyl-sn-glycerol 3-phosphate (PAO1)  (cytosol)
   Genes: dgkA [PA3603]

723. Chitobiose + H2O >=< 2 N-Acetyl-D-glucosamine (IR00015)
   Chitobiose + H2O => 2 N-Acetyl-D-glucosamine  (cytosol)
   Genes: nagZ [PA3005]

724. 2'-Deoxyadenosine 5'-monophosphate phosphohydrolase (IR01145)
   dAMP + H2O => Orthophosphate + Deoxyadenosine  (cytosol)
   Genes: surE [PA3625]

725. Deoxyadenosine aminohydrolase (IR01474)
   H+ + Deoxyadenosine + H2O => NH4+ + Deoxyinosine  (cytosol)
   Genes: PA0148

726. Tetradecanoyl-CoA:(acceptor) 2,3-oxidoreductase (IR02236)
   FAD + Tetradecanoyl-CoA => FADH2 + trans-Tetradec-2-enoyl-CoA  (cytosol)
   Genes: PA2552 or PA2550 or PA2815

727. 3-Butyn-1-al + PQQH2 >=< 3-Butyn-1-ol + PQQ (R) (IR07019)
   3-Butyn-1-ol + PQQ => 3-Butyn-1-al + PQQH2  (cytosol)
   Genes: exaA [PA1982]

728. 3-Butyn-1-al:NAD+ oxidoreductase (IR02640)
   NAD+ + 3-Butyn-1-al + H2O => 3-Butynoate + H+ + NADH  (cytosol)
   Genes: PA5312 or PA0219 or exaC [PA1984] or PA4022 or PA4073 or PA4189 or PA4899 or PA1027

729. Superoxide:superoxide oxidoreductase (IR00139)
   2 H+ + 2 O2.- => H2O2 + Oxygen  (cytosol)
   Genes: sodM [PA4468] or sodB [PA4366]

730. atp consumption proxy (IR08984)
   ATP + H2O => Orthophosphate + H+ + ADP  (cytosol)

731. Precorrin-6Y:NADP+ oxidoreductase (R) (IR07023)
   Precorrin 6X + H+ + NADPH => Precorrin 6Y + NADP+  (cytosol)
   Genes: PA2909

732. D-Gluconate:(acceptor) 2-oxidoreductase (IR00966)
   FAD + D-Gluconic acid => 2-Dehydro-D-gluconate + FADH2  (cytosol)
   Genes: PA2266 and PA2264 and PA2265

733. 2-keto-gluconokinase (IR09308)
   2-Dehydro-D-gluconate + ATP => H+ + ADP + 6-Phospho-2-dehydro-D-gluconate  (cytosol)
   Genes: PA2261

734. 2-Keto-gluconate-6-phosphate hydrogenase (IR09309)
   H+ + NADPH + 6-Phospho-2-dehydro-D-gluconate => 6-Phospho-D-gluconate + NADP+  (cytosol)
   Genes: PA2263

735. 6-Phospho-D-gluconate hydro-lyase (IR01115)
   6-Phospho-D-gluconate => 2-Dehydro-3-deoxy-6-phospho-D-gluconate + H2O  (cytosol)
   Genes: edd [PA3194]

736. (3R)-beta-Leucine:NAD+ oxidoreductase(deaminating) (IR02216)
   NAD+ + (3R)-beta-Leucine + H2O => 3-Oxo-4-methylpentanoate + NH4+ + NADH  (cytosol)
   Genes: ldh [PA3418]

737. sn-Glycero-3-phosphocholine glycerophosphohydrolase (IR00662)
   sn-Glycero-3-phosphocholine + H2O => Choline + H+ + sn-Glycerol 3-phosphate  (cytosol)
   Genes: PA2990

738. choline dehydrogenase (FAD-dependent) (IR09936)
   Choline + FAD => FADH2 + Betaine aldehyde  (cytosol)
   Genes: betA [PA5372]

739. p-Cumic alcohol:NAD+ oxidoreductase (IR01483)
   Betaine aldehyde + NAD+ + H2O => Betaine + 2 H+ + NADH  (cytosol)
   Genes: PA5312 or PA0219 or exaC [PA1984] or PA4022 or PA4073 or PA4189 or PA4899 or PA1027

740. 4-Hydroxybenzoate,NADH:oxygen oxidoreductase (3-hydroxylating) (IR03632)
   Oxygen + H+ + NADPH + 4-Hydroxybenzoate => 3,4-Dihydroxybenzoate + NADP+ + H2O  (cytosol)
   Genes: pobA [PA0247]

741. ATP:shikimate 3-phosphotransferase (IR01357)
   ATP + Shikimate => Shikimate 3-phosphate + H+ + ADP  (cytosol)
   Genes: aroK [PA5039]

742. L-Histidinol-phosphate phosphohydrolase (IR03879)
   L-Histidinol phosphate + H2O => L-Histidinol + Orthophosphate  (cytosol)

743. L-Histidinol:NAD+ oxidoreductase (IR03610)
   2 NAD+ + L-Histidinol + H2O => 3 H+ + 2 NADH + L-Histidine  (cytosol)
   Genes: hisD [PA4448]

744. L-Histidine ammonia-lyase (RR03618)
   L-Histidine <=> Urocanate + NH4+  (cytosol)
   Genes: hutH [PA5098]

745. 4,5-Dihydro-4-oxo-5-imidazolepropanoate hydro-lyase (R) (IR06045)
   Urocanate + H2O => 4-Imidazolone-5-propanoate  (cytosol)
   Genes: hutU [PA5100]

746. 4-Imidazolone-5-propanoate amidohydrolase (IR01277)
   4-Imidazolone-5-propanoate + H2O => N-Formimino-L-glutamate  (cytosol)
   Genes: hutI [PA5092]

747. N-Formimino-L-glutamate iminohydrolase (RR01275)
   N-Formimino-L-glutamate + H2O <=> NH4+ + N-Formyl-L-glutamate  (cytosol)
   Genes: PA5106

748. N-Formimino-L-glutamate formiminohydrolase (IR01274)
   N-Formimino-L-glutamate + H2O => Formamide + L-Glutamate  (cytosol)
   Genes: hutG [PA5091] or PA3175

749. Formamide amidohydrolase (IR00278)
   Formamide + H2O => Formate + NH4+  (cytosol)
   Genes: amiE [PA3366]

750. Decanoyl-CoA:(acceptor) 2,3-oxidoreductase (IR04100)
   FAD + Decanoyl-CoA => FADH2 + trans-Dec-2-enoyl-CoA  (cytosol)
   Genes: PA2552 or PA2550 or PA2815

751. ATP:pyridoxal 5'-phosphotransferase (IR01425)
   Pyridoxamine + ATP => H+ + Pyridoxamine phosphate + ADP  (cytosol)
   Genes: pdxY [PA5516]

752. PYAM5PO (IR04293)
   Oxygen + Pyridoxamine phosphate + H2O => H2O2 + NH4+ + Pyridoxal phosphate  (cytosol)
   Genes: pdxH [PA1049]

753. Pyridoxamine-5'-phosphate:oxygen oxidoreductase (deaminating) (IR00141)
   Oxygen + Pyridoxamine phosphate + H2O => H2O2 + NH4+ + Pyridoxal phosphate  (cytosol)
   Genes: pdxH [PA1049]

754. ATP:cob(I)alamin Co-beta-adenosyltransferase (IR03667)
   ATP + Cob(I)alamin + H2O => Pyrophosphate + Orthophosphate + Cobamide coenzyme  (cytosol)
   Genes: cobO [PA1272]

755. Isocitrate glyoxylate-lyase (IR00244)
   Isocitrate => Succinate + Glyoxylate  (cytosol)
   Genes: aceA [PA2634]

756. ATP:L-methione S-adenosyltransferase (IR04107)
   ATP + H+ + H2O + Selenomethionine => Pyrophosphate + Orthophosphate + Se-Adenosylselenomethionine  (cytosol)
   Genes: metK [PA0546]

757. ATP pyrophosphate-lyase (cyclizing) (IR00064)
   ATP => Pyrophosphate + 3',5'-Cyclic AMP  (cytosol)
   Genes: exoY [PA2191] or cyaB [PA3217] or cyaA [PA5272]

758. 3alpha,7alpha,26-Trihydroxy-5beta-cholestane + NAD+ >=<3alpha,7alpha-Dihydroxy-5beta-cholestan-26-al + NADH (IR02552)
   NAD+ + 3alpha,7alpha,26-Trihydroxy-5beta-cholestane => H+ + 3alpha,7alpha-Dihydroxy-5beta-cholestan-26-al + NADH  (cytosol)
   Genes: PA5312 or PA0219 or exaC [PA1984] or PA4022 or PA4073 or PA4189 or PA4899 or PA1027

759. 3alpha,7alpha-Dihydroxy-5beta-cholestan-26-al:NAD+ oxidoreductase (IR04028)
   NAD+ + 3alpha,7alpha-Dihydroxy-5beta-cholestan-26-al + H2O => 3alpha,7alpha-Dihydroxy-5beta-cholestanate + H+ + NADH  (cytosol)
   Genes: PA5312 or PA0219 or exaC [PA1984] or PA4022 or PA4073 or PA4189 or PA4899 or PA1027

760. Pyrophosphate phosphohydrolase (IR00001)
   Pyrophosphate + H2O => 2 Orthophosphate + H+  (cytosol)
   Genes: ppa [PA4031]

761. D-Glutamine amidohydrolase (IR03724)
   D-Glutamine + H2O => D-Glutamate + NH4+  (cytosol)
   Genes: ansB [PA1337] or PA1638

762. 2-Phosphoglycolate phosphohydrolase (IR00824)
   2-Phosphoglycolate + H2O => Orthophosphate + Glycolate  (cytosol)
   Genes: PA0608 or PA3172

763. (S)-2-Hydroxy-acid:oxygen 2-oxidoreductase (IR00241)
   Oxygen + Glycolate => H2O2 + Glyoxylate  (cytosol)
   Genes: glcD [PA5355]

764. Estrone 3-sulfate sulfohydrolase (IR02232)
   Estrone 3-sulfate + H2O => 2 H+ + Estrone + Sulfate  (cytosol)
   Genes: atsA [PA0183]

765. ATP:sulfate adenylyltransferase (IR00283)
   ATP + H+ + Sulfate => Pyrophosphate + Adenylylsulfate  (cytosol)
   Genes: cysD [PA4443] and cysN [PA4442]

766. ATP:adenylylsulfate 3'-phosphotransferase (IR00265)
   Adenylylsulfate + ATP => H+ + 3'-Phosphoadenylyl sulfate + ADP  (cytosol)
   Genes: cysC [PA1393] or cysN [PA4442]

767. GTP cyclohydrolase I (IR08913)
   H2O + GTP => Formate + 2-Amino-4-hydroxy-6-(erythro-1,2,3-trihydroxypropyl)dihydropteridine triphosphate  (cytosol)
   Genes: folE2 [PA1674] or folE1 [PA3438]

768. 2-Amino-4-hydroxy-6-(erythro-1,2,3-trihydroxypropyl)dihydropteridine triphosphate lyase (IR02389)
   2-Amino-4-hydroxy-6-(erythro-1,2,3-trihydroxypropyl)dihydropteridine triphosphate => Inorganic triphosphate + H+ + 6-Pyruvoyltetrahydropterin  (cytosol)
   Genes: PA2666

769. 2-Amino-4-hydroxy-6-(erythro-1,2,3-trihydroxypropyl)dihydropteridine triphosphate + H2O >=<Dihydroneopterin phosphate + Pyrophosphate (IR04050)
   2-Amino-4-hydroxy-6-(erythro-1,2,3-trihydroxypropyl)dihydropteridine triphosphate + H2O => Pyrophosphate + Dihydroneopterin phosphate + H+  (cytosol)
   Genes: phoA [PA3296]

770. Dihydroneopterin phosphate +H2O -< 2-Amino-4-hydroxy-6-(D-erythro-1,2,3-trihydroxypropyl)-7,8-dihydropteridine + Orthophosphate (IR08425)
   Dihydroneopterin phosphate + H2O => Orthophosphate + 2-Amino-4-hydroxy-6-(D-erythro-1,2,3-trihydroxypropyl)-7,8-dihydropteridine  (cytosol)
   Genes: phoA [PA3296]

771. 2-Amino-4-hydroxy-6-(D-erythro-1,2,3-trihydroxypropyl)-7,8-dihydropteridine glycolaldehyde-lyase (IR02020)
   2-Amino-4-hydroxy-6-(D-erythro-1,2,3-trihydroxypropyl)-7,8-dihydropteridine => Glycolaldehyde + H+ + 2-Amino-4-hydroxy-6-hydroxymethyl-7,8-dihydropteridine  (cytosol)
   Genes: folB [PA0582]

772. ATP:2-amino-4-hydroxy-6-hydroxymethyl-7,8-dihydropteridine6'-pyrophosphotransferase (IR02019)
   ATP + 2-Amino-4-hydroxy-6-hydroxymethyl-7,8-dihydropteridine => AMP + H+ + 2-Amino-7,8-dihydro-4-hydroxy-6-(diphosphooxymethyl)pteridine  (cytosol)
   Genes: PA0583 or folK [PA4728]

773. NADH:nitrate oxidoreductase (R) (IR04855)
   Nitrate + H+ + NADH => NAD+ + Nitrite + H2O  (cytosol)
   Genes: PA1779

774. Ethanol + PQQ >=< PQQH2 + Acetaldehyde (IR02668)
   Ethanol + PQQ => Acetaldehyde + PQQH2  (cytosol)
   Genes: exaA [PA1982]

775. Cobamide coenzyme + GMP >=< Adenosine-GDP-cobinamide +alpha-Ribazole (R) (IR07064)
   alpha-Ribazole + Adenosine-GDP-cobinamide => GMP + Cobamide coenzyme + H+  (cytosol)
   Genes: cobV [PA1281]

776. ATP:carbamate phosphotransferase (IR03646)
   ATP + Carbamate => Carbamoyl phosphate + H+ + ADP  (cytosol)
   Genes: arcC [PA5173]

777. Hydorogen-peroxide:hydrogen-peroxide oxidoreductase (IR00329)
   H2O2 + Methanol => Formaldehyde + 2 H2O  (cytosol)
   Genes: katE [PA2147] or katA [PA4236] or PA3450

778. Formaldehyde:NAD+ oxidoreductase (IR00331)
   NAD+ + Formaldehyde + H2O => Formate + 2 H+ + NADH  (cytosol)
   Genes: fdhA [PA5421]

779. myo-Inositol 1-phosphate phosphahydrolase (IR00746)
   1L-myo-Inositol 1-phosphate + H2O => Orthophosphate + myo-Inositol  (cytosol)
   Genes: PA3818

780. ATP:2-dehydro-3-deoxy-D-gluconate 6-phosphotransferase (IR03695)
   ATP + 2-Dehydro-3-deoxy-D-gluconate => H+ + 2-Dehydro-3-deoxy-6-phospho-D-gluconate + ADP  (cytosol)
   Genes: PA2261

781. NADPH quinone oxidoreductase (IR09978)
   Ubiquinone-8 + H+ + NADPH => Ubiquinol-8 + NADP+  (cytosol)
   Genes: PA4975

782. Propanoyl-CoA + Orthophosphate >=< Propanoyl phosphate + CoA (R) (IR04953)
   Propanoyl phosphate + CoA => Propanoyl-CoA + Orthophosphate  (cytosol)
   Genes: pta [PA0835]

783. 2-Chloroethanol + PQQ >=< Chloroacetaldehyde + PQQH2 (IR02744)
   2-Chloroethanol + PQQ => PQQH2 + Chloroacetaldehyde  (cytosol)
   Genes: exaA [PA1982]

784. Chloroacetaldehyde:NAD+ oxidoreductase (IR02745)
   NAD+ + Chloroacetaldehyde + H2O => H+ + Chloroacetic acid + NADH  (cytosol)
   Genes: PA5312 or PA0219 or exaC [PA1984] or PA4022 or PA4073 or PA4189 or PA4899 or PA1027

785. 5-Methylcytosine aminohydrolase (IR00853)
   H+ + 5-Methylcytosine + H2O => NH4+ + Thymine  (cytosol)
   Genes: PA3480 or codA [PA0437]

786. carboxyphosphonoenolpyruvate phosphonomutase (IR09942)
   1-Carboxyvinyl carboxyphosphonate + H+ => 3-(Hydrohydroxyphosphoryl)pyruvate + CO2  (cytosol)
   Genes: prpB [PA0796]

787. Vanillate:oxygen oxidoreductase (demethylating) (IR02733)
   Oxygen + Vanillate + NADH => NAD+ + 3,4-Dihydroxybenzoate + Formaldehyde + H2O  (cytosol)
   Genes: vanA [PA4904] and vanB [PA4905]

788. Phosphoribosyl-ATP pyrophosphohydrolase (IR02264)
   3 H+ + Phosphoribosyl-ATP + H2O => Pyrophosphate + Phosphoribosyl-AMP  (cytosol)
   Genes: hisE [PA5067]

789. Phosphoribosyl-AMP 1,6-hydrolase (IR02265)
   Phosphoribosyl-AMP + H2O => 4 H+ + 5-(5-Phospho-D-ribosylaminoformimino)-1-(5-phosphoribosyl)-imidazole-4-carboxamide  (cytosol)
   Genes: hisI [PA5066]

790. N-(5'-Phospho-D-ribosylformimino)-5-amino-1-(5''-phospho-D-ribosyl)-4-imidazolecarboxamide ketol-isomerase (IR04052)
   5-(5-Phospho-D-ribosylaminoformimino)-1-(5-phosphoribosyl)-imidazole-4-carboxamide => N-(5'-Phospho-D-1'-ribulosylformimino)-5-amino-1-(5''-phospho-D-ribosyl)-4-imidazolecarboxamide  (cytosol)
   Genes: hisA [PA5141]

791. N-Succinyl-LL-2,6-diaminoheptanedioate amidohydrolase (IR01582)
   N-Succinyl-LL-2,6-diaminoheptanedioate + H2O => Succinate + LL-2,6-Diaminoheptanedioate  (cytosol)
   Genes: dapE [PA1162]

792. LL-2,6-Diaminoheptanedioate 2-epimerase (RR01583)
   LL-2,6-Diaminoheptanedioate <=> meso-2,6-Diaminoheptanedioate  (cytosol)
   Genes: dapF [PA5278]

793. meso-2,6-Diaminoheptanedioate carboxy-lyase (IR03570)
   meso-2,6-Diaminoheptanedioate + H+ => L-Lysine + CO2  (cytosol)
   Genes: lysA [PA5277]

794. L-Lysine racemase (RR00228)
   L-Lysine <=> D-Lysine  (cytosol)

795. L-Lysine carboxy-lyase (IR00230)
   L-Lysine + H+ => Cadaverine + CO2  (cytosol)
   Genes: ldcA [PA1818]

796. Diamine oxidase (IR10024)
   Cadaverine + Oxygen => H2O2 + Piperideine + H+ + NH4+  (cytosol)

797. delta-aminovalerate synthesis (IR09947)
   Piperideine + 2 H2O => 5-Aminopentanoate  (cytosol)

798. S-(2-Hydroxyacyl)glutathione hydrolase (IR00961)
   (R)-S-Lactoylglutathione + H2O => H+ + (R)-Lactate + Glutathione  (cytosol)
   Genes: PA1813

799. 2-Hexaprenyl-3-methyl-6-methoxy-1,4-benzoquinone + Oxygen +NADPH >=<2-Hexaprenyl-3-methyl-5-hydroxy-6-methoxy-1,4-benzoquinone +NADP+ + H2O (IR02603)
   2-Hexaprenyl-3-methyl-6-methoxy-1,4-benzoquinone + Oxygen + H+ + NADPH => 2-Hexaprenyl-3-methyl-5-hydroxy-6-methoxy-1,4-benzoquinone + NADP+ + H2O  (cytosol)
   Genes: PA0655

800. 6-Hydroxyhexanoate:NADP+ oxidoreductase (IR02695)
   6-Hydroxyhexanoate + NADP+ => H+ + Adipate semialdehyde + NADPH  (cytosol)
   Genes: PA2275

801. dTDP-6-deoxy-L-mannose:NADP+ 4-oxidoreductase (R) (IR08488)
   GDP-4-dehydro-6-deoxy-L-mannose + H+ + NADPH => GDP-6-deoxy-L-mannose + NADP+  (cytosol)
   Genes: rmlD [PA5162]

802. N-Acetyl-D-glucosamine-6-phosphate amidohydrolase (IR01122)
   N-Acetyl-D-glucosamine 6-phosphate + H2O => D-Glucosamine 6-phosphate + Acetate  (cytosol)
   Genes: PA3758

803. 2'-Deoxyguanosine 5'-monophosphate phosphohydrolase (IR03809)
   dGMP + H2O => Orthophosphate + Deoxyguanosine  (cytosol)
   Genes: surE [PA3625]

804. GTP pyrophosphate-lyase (cyclizing) (IR03564)
   H+ + GTP => Pyrophosphate + 3',5'-Cyclic GMP  (cytosol)
   Genes: cyaA [PA5272]

805. GTP cyclohydrolase II (25drapp) (IR04295)
   3 H2O + GTP => Formate + Pyrophosphate + 2,5-Diamino-6-hydroxy-4-(5'-phosphoribosylamino)-pyrimidine + 2 H+  (cytosol)
   Genes: ribB [PA4054] or ribA [PA4047]

806. DHPPDA2 (IR04297)
   2,5-Diamino-6-hydroxy-4-(5'-phosphoribosylamino)-pyrimidine + H+ + H2O => 5-Amino-6-(5'-phosphoribosylamino)uracil + NH4+  (cytosol)
   Genes: ribD [PA4056]

807. 5-Amino-6-(5-phosphoribitylamino)uracil:NADP+ 1'-oxidoreductase (R) (IR06374)
   H+ + NADPH + 5-Amino-6-(5'-phosphoribosylamino)uracil => 5-Amino-6-(5'-phosphoribitylamino)uracil + NADP+  (cytosol)
   Genes: ribD [PA4056]

808. PMDPHT (IR08944)
   5-Amino-6-(5'-phosphoribitylamino)uracil + H2O => Orthophosphate + 4-(1-D-Ribitylamino)-5-amino-2,6-dihydroxypyrimidine  (cytosol)
   Genes: aceK [PA1376]

809. iron (III) dicitrate transport via ABC system (IR09955)
   ATP [cytosol] + Fe3+ [extra_organism] + 2 Citrate [extra_organism] + H2O [cytosol] => 2 Citrate [cytosol] + Orthophosphate [cytosol] + Fe3+ [cytosol] + H+ [cytosol] + ADP [cytosol]
   Genes: fecA [PA3901]

810. L-O-Phosphoserine phosphohydrolase (IR00322)
   H2O + O-Phospho-L-serine => L-Serine + Orthophosphate  (cytosol)
   Genes: PA4960

811. ATP:D-tagatose-6-phosphate 1-phosphotransferase (IR01843)
   ATP + D-Tagatose 6-phosphate => D-Tagatose 1,6-bisphosphate + H+ + ADP  (cytosol)
   Genes: fruK [PA3561]

812. Cytidine-5'-monophosphate phosphohydrolase (IR00267)
   CMP + H2O => Orthophosphate + Cytidine  (cytosol)
   Genes: surE [PA3625]

813. malonate decarboxylase (IR09971)
   Malonate + H+ => Acetate + CO2  (cytosol)
   Genes: mdcA [PA0208] or mdcC [PA0210] or mdcD [PA0211] or mdcE [PA0212]

814. quinone oxidoreductase (IR10061)
   Ubiquinone-8 + NADPH => NADP+ + semiquinone-8  (cytosol)
   Genes: qor [PA0023]

815. 4-Trimethylammoniobutanal:NAD+ oxidoreductase (IR01879)
   NAD+ + 4-Trimethylammoniobutanal + H2O => H+ + 4-Trimethylammoniobutanoate + NADH  (cytosol)
   Genes: PA5312 or PA0219 or exaC [PA1984] or PA4022 or PA4073 or PA4189 or PA4899 or PA1027

816. Benzoate + NADH + H+ + Oxygen >=<1,6-Dihydroxy-cis-2,4-cyclohexadiene-1-carboxylic acid + NAD+ (IR03012)
   Oxygen + 2 H+ + Benzoate + NADH => NAD+ + 1,6-Dihydroxy-cis-2,4-cyclohexadiene-1-carboxylic acid  (cytosol)
   Genes: xylY [PA2517] or xylZ [PA2516] or xylX [PA2518]

817. cis-1,2-Dihydroxycyclohexa-3,5-diene-1-carboxylate:NAD+oxidoreductase (IR00491)
   NAD+ + 1,6-Dihydroxy-cis-2,4-cyclohexadiene-1-carboxylic acid => H+ + Catechol + NADH + CO2  (cytosol)
   Genes: xylL [PA2515]

818. Catechol:oxygen 1,2-oxidoreductase(decyclizing) (IR00495)
   Oxygen + Catechol => cis,cis-Muconate  (cytosol)
   Genes: catA [PA2507]

819. Methanol + PQQ >=< PQQH2 + Formaldehyde (IR03599)
   Methanol + PQQ => Formaldehyde + PQQH2  (cytosol)
   Genes: exaA [PA1982]

820. (S)-3-Hydroxy-3-methylglutaryl-CoA acetoacetate-lyase (IR00832)
   (S)-3-Hydroxy-3-methylglutaryl-CoA => Acetoacetate + Acetyl-CoA  (cytosol)
   Genes: liuE [PA2011]

821. beta-D-Glucosyl-2-coumarinate glucohydrolase (IR04165)
   cis-beta-D-Glucosyl-2-hydroxycinnamate + H2O => cis-2-Hydroxy cinnamate + D-Glucose  (cytosol)
   Genes: bglX [PA1726]

822. quinoprotein glucose dehydrogenase (IR10002)
   Ubiquinone-8 + D-Glucose => 1,5-Gluconolactone + Ubiquinol-8  (cytosol)
   Genes: gcd [PA2290]

823. ATP:D-glucose 6-phosphotransferase (IR00149)
   ATP + D-Glucose => D-Glucose 6-phosphate + H+ + ADP  (cytosol)
   Genes: glk [PA3193]

824. D-Glucose-6-phosphate:NADP+ 1-oxoreductase (RR00511)
   D-Glucose 6-phosphate + NADP+ <=> H+ + NADPH + D-Glucono-1,5-lactone 6-phosphate  (cytosol)
   Genes: PA5439 or zwf [PA3183]

825. 6-Phospho-D-glucono-1,5-lactone lactonohydrolase (IR01114)
   D-Glucono-1,5-lactone 6-phosphate + H2O => H+ + 6-Phospho-D-gluconate  (cytosol)
   Genes: pgl [PA3182]

826. phosphoglucomutase (RR08939)
   D-Glucose 1-phosphate <=> D-Glucose 6-phosphate  (cytosol)
   Genes: algC [PA5322]

827. Indole-3-acetaldehyde:NAD+ oxidoreductase (IR01547)
   NAD+ + Indole-3-acetaldehyde + H2O => H+ + NADH + Indole-3-acetate  (cytosol)
   Genes: PA5312 or PA0219 or exaC [PA1984] or PA4022 or PA4073 or PA4189 or PA4899 or PA1027

828. fructose-1-phosphate kinase (IR08910)
   D-Fructose 1-phosphate + ATP => D-Fructose 1,6-bisphosphate + H+ + ADP  (cytosol)
   Genes: fruK [PA3561]

829. D-Fructose-1,6-bisphosphate 1-phosphohydrolase (IR00455)
   D-Fructose 1,6-bisphosphate + H2O => Orthophosphate + D-Fructose 6-phosphate  (cytosol)
   Genes: fbp [PA5110]

830. Octanoyl-CoA:oxygen 2-oxidoreductase (IR02156)
   Octanoyl-CoA + FAD => FADH2 + trans-Oct-2-enoyl-CoA  (cytosol)
   Genes: PA2552 or PA2550 or PA2815

831. ATP:D-xylulose 5-phosphotransferase (IR03767)
   ATP + D-Xylulose => D-Xylulose 5-phosphate + H+ + ADP  (cytosol)
   Genes: mtlY [PA2343]

832. Uroporphyrinogen I carboxy-lyase (IR02596)
   Uroporphyrinogen I => Coproporphyrinogen I + 4 CO2  (cytosol)
   Genes: hemE [PA5034]

833. Lauroyl-CoA:(acceptor) 2,3-oxidoreductase (IR03952)
   Lauroyl-CoA + FAD => FADH2 + 2-trans-Dodecenoyl-CoA  (cytosol)
   Genes: PA2552 or PA2550 or PA2815

834. sn-Glycero-3-phosphoethanolamine glycerophosphohydrolase (IR00894)
   H2O + sn-Glycero-3-phosphoethanolamine => H+ + Ethanolamine + sn-Glycerol 3-phosphate  (cytosol)
   Genes: PA2990

835. Ethanolamine ammonia-lyase (IR00444)
   Ethanolamine => Acetaldehyde + NH4+  (cytosol)
   Genes: PA4025 or eutB [PA4024]

836. myo-Inositol 4-phosphate phosphahydrolase (IR00747)
   myo-Inositol 4-phosphate + H2O => Orthophosphate + 2 H+ + myo-Inositol  (cytosol)
   Genes: PA3818

837. Sarcosine:oxygen oxidoreductase (demethylating) (IR00335)
   Sarcosine + Oxygen + H2O => H2O2 + Formaldehyde + Glycine  (cytosol)
   Genes: soxB [PA5416] or soxG [PA5419] or soxD [PA5417] or soxA [PA5418]

838. ADPribose ribophosphohydrolase (IR00679)
   ADPribose + H2O => AMP + 2 H+ + D-Ribose 5-phosphate  (cytosol)
   Genes: aspP [PA4971]

839. ATP:NAD+ 2'-phosphotransferase (IR00074)
   NAD+ + ATP => H+ + ADP + NADP+  (cytosol)
   Genes: PA3088

840. N-(5-Phospho-beta-D-ribosyl)anthranilate ketol-isomerase (IR02024)
   N-(5-Phospho-D-ribosyl)anthranilate => 1-(2-Carboxyphenylamino)-1'-deoxy-D-ribulose 5'-phosphate  (cytosol)
   Genes: trpF [PA3113]

841. 1-(2-Carboxyphenylamino)-1-deoxy-D-ribulose-5-phosphatecarboxy-lyase(cyclizing) (IR02023)
   1-(2-Carboxyphenylamino)-1'-deoxy-D-ribulose 5'-phosphate + H+ => Indoleglycerol phosphate + CO2 + H2O  (cytosol)
   Genes: trpC [PA0651]

842. 2-Propyn-1-al + PQQH2 >=< 2-Propyn-1-ol + PQQ (R) (IR08557)
   2-Propyn-1-ol + PQQ => 2-Propyn-1-al + PQQH2  (cytosol)
   Genes: exaA [PA1982]

843. 2-Propyn-1-al:NAD+ oxidoreductase (IR01689)
   2-Propyn-1-al + NAD+ + H2O => H+ + Propynoate + NADH  (cytosol)
   Genes: PA5312 or PA0219 or exaC [PA1984] or PA4022 or PA4073 or PA4189 or PA4899 or PA1027

844. L-Cystine Lysteine-lyase (deaminating) (IR01353)
   L-Cystine + H2O => Thiocysteine + Pyruvate + NH4+  (cytosol)
   Genes: PA0400

845. Cob(I)yrinate a,c diamide + ATP >=<Adenosyl cobyrinate a,c diamide + Pyrophosphate + Orthophosphate (IR02684)
   Cob(I)yrinate a,c diamide + ATP + H2O => Pyrophosphate + Orthophosphate + Adenosyl cobyrinate a,c diamide  (cytosol)
   Genes: cobO [PA1272]

846. Orotidine-5'-phosphate carboxy-lyase (IR00616)
   H+ + Orotidine 5'-phosphate => CO2 + UMP  (cytosol)
   Genes: pyrF [PA2876]

847. ATP:D-Gluconate 6-phosphotransferase (IR00962)
   ATP + D-Gluconic acid => H+ + ADP + 6-Phospho-D-gluconate  (cytosol)
   Genes: PA2321

848. Hydorogen-peroxide:hydrogen-peroxide oxidoreductase (IR00006)
   2 H2O2 => Oxygen + 2 H2O  (cytosol)
   Genes: katB [PA4613] or katE [PA2147] or katA [PA4236]

849. O-Phospho-4-hydroxy-L-threonine phospho-lyase (adding water) (IR02630)
   O-Phospho-4-hydroxy-L-threonine + H2O => Orthophosphate + 4-Hydroxy-L-threonine  (cytosol)
   Genes: thrC [PA3735]

850. Cyanide sulfurtransferase (IR08980)
   Thiosulfate + Cyanide => Sulfite + Thiocyanate + H+  (cytosol)
   Genes: rhdA [PA4956] or PA0589

851. 1D-myo-Inositol 3-phosphate phosphahydrolase (IR00748)
   1D-myo-Inositol 3-phosphate + H2O => Orthophosphate + 2 H+ + myo-Inositol  (cytosol)
   Genes: PA3818

852. Adenosine 5'-monophosphate phosphohydrolase (IR03505)
   AMP + H2O => Orthophosphate + Adenosine  (cytosol)
   Genes: surE [PA3625]

853. Aldehyde:NAD+ oxidoreductase (IR03345)
   Perillyl aldehyde + NAD+ + H2O => Perillic acid + H+ + NADH  (cytosol)
   Genes: PA5312 or PA0219 or exaC [PA1984] or PA4022 or PA4073 or PA4189 or PA4899 or PA1027

854. 4-(phosphonooxy)threonine:NAD oxidoreductase (IR03182)
   NAD+ + O-Phospho-4-hydroxy-L-threonine + H+ => 3-Amino-2-oxopropyl phosphate + NADH + CO2  (cytosol)
   Genes: pdxA [PA0593]

855. N-Acetylmuramoyl-Ala amidohydrolase (IR02286)
   N-Acetylmuramoyl-Ala + H2O => N-Acetyl-D-muramoate + L-Alanine  (cytosol)
   Genes: amiB [PA4947] or amiA [PA5538]

856. Benzoylformate carboxy-lyase (IR00981)
   alpha-Oxo-benzeneacetic acid => Benzaldehyde + CO2  (cytosol)
   Genes: mdlC [PA4901]

857. ATP:pyridoxal 5'-phosphotransferase (IR01079)
   ATP + Pyridoxine => H+ + Pyridoxine phosphate + ADP  (cytosol)
   Genes: pdxY [PA5516]

858. Imidazole acetaldehyde:NAD+ oxidoreductase (IR03994)
   NAD+ + Imidazole-4-acetaldehyde + H2O => H+ + Imidazole-4-acetate + NADH  (cytosol)
   Genes: PA5312 or PA0219 or exaC [PA1984] or PA4022 or PA4073 or PA4189 or PA4899 or PA1027

859. undecaprenol kinase (IR09668)
   Undecaprenol + ATP => H+ + Undecaprenyl phosphate + ADP  (cytosol)
   Genes: bacA [PA1959]

860. Selenocystathionine Lysteine-lyase (deaminating) (IR04162)
   Selenocystathionine + H2O => 2-Oxobutanoate + NH4+ + Selenocysteine  (cytosol)
   Genes: PA0400

861. (S)-Dihydroorotate:oxygen oxidoreductase (IR01046)
   (S)-Dihydroorotate + Oxygen => H2O2 + Orotate  (cytosol)
   Genes: pyrD [PA3050]

862. D-Glucuronolactone:NAD+ oxidoreductase (IR01705)
   NAD+ + D-Glucuronolactone + 2 H2O => D-Glucarate + 3 H+ + NADH  (cytosol)
   Genes: PA5312 or PA0219 or exaC [PA1984] or PA4022 or PA4073 or PA4189 or PA4899 or PA1027

863. acetylornithine deacetylation (IR08876)
   N2-Acetyl-L-ornithine + H2O => Acetate + L-Ornithine  (cytosol)
   Genes: argE [PA5206] or PA5390

864. AMP phosphoribohydrolase (IR03504)
   AMP + H2O => Adenine + D-Ribose 5-phosphate  (cytosol)
   Genes: amn [PA3970]

865. (R)-2,3-Dihydroxy-3-methylbutanoate hydro-lyase (IR02475)
   (R)-2,3-Dihydroxy-3-methylbutanoate => 3-Methyl-2-oxobutanoate + H2O  (cytosol)
   Genes: ilvD [PA0353]

866. Maltose alpha-D-glucosylmutase (IR03705)
   Maltose => alpha,alpha-Trehalose  (cytosol)
   Genes: PA2152

867. alpha,alpha-Trehalose glucohydrolase (IR00007)
   alpha,alpha-Trehalose + H2O => 2 D-Glucose  (cytosol)
   Genes: treA [PA2416]

868. Gluconolactonase (IR09305)
   1,5-Gluconolactone + H2O => D-Gluconic acid + H+  (extra_organism)

869. 5-Hydroxyindoleacetaldehyde:NAD+ oxidoreductase (IR04157)
   NAD+ + 5-Hydroxyindoleacetaldehyde + H2O => 5-Hydroxyindoleacetate + H+ + NADH  (cytosol)
   Genes: PA5312 or PA0219 or exaC [PA1984] or PA4022 or PA4073 or PA4189 or PA4899 or PA1027

870. trans-4-Hydroxy-L-proline:NAD+ oxidoreductase (IR01889)
   trans-4-Hydroxy-L-proline + FAD => FADH2 + L-1-Pyrroline-3-hydroxy-5-carboxylate  (cytosol)
   Genes: putA [PA0782]

871. L-1-Pyrroline-3-hydroxy-5-carboxylate:NAD+ oxidoreductase (IR02477)
   NAD+ + L-1-Pyrroline-3-hydroxy-5-carboxylate + 2 H2O => L-erythro-4-Hydroxyglutamate + H+ + NADH  (cytosol)
   Genes: putA [PA0782]

872. L-erythro-4-Hydroxyglutamate:NAD+ oxidoreductase (IR04172)
   L-erythro-4-Hydroxyglutamate + H+ + NADH => NAD+ + L-4-Hydroxyglutamate semialdehyde + H2O  (cytosol)
   Genes: putA [PA0782]

873. SERD_D (IR04308)
   D-Serine => Pyruvate + NH4+  (cytosol)
   Genes: dsdA [PA3357]

874. beta-D-Glucoside glucohydrolase (IR00019)
   Cellobiose + H2O => 2 beta-D-Glucose  (cytosol)
   Genes: bglX [PA1726]

875. Nicotinamide ribonucleotide phosphohydrolase (IR01287)
   Nicotinamide D-ribonucleotide + H2O => Orthophosphate + N-Ribosylnicotinamide  (cytosol)
   Genes: surE [PA3625]

876. N-Ribosylnicotinamide ribohydrolase (IR00806)
   N-Ribosylnicotinamide + H2O => D-Ribose + Nicotinamide + H+  (cytosol)
   Genes: nuh [PA0143]

877. 2'-Deoxycytidine 5'-monophosphate phosphohydrolase (IR00909)
   dCMP + H2O => Orthophosphate + Deoxycytidine  (cytosol)
   Genes: surE [PA3625]

878. ACPS1 (IR04278)
   apoprotein + CoA => Adenosine 3',5'-bisphosphate + acyl carrier protein + H+  (cytosol)
   Genes: pcpS [PA1165]

879. ATP:GTP 3'-pyrophosphotransferase (IR03560)
   ATP + GTP => AMP + H+ + Guanosine 3'-diphosphate 5'-triphosphate  (cytosol)
   Genes: relA [PA0934]

880. Guanosine 3'-diphosphate 5'-triphosphate 5'-phosphohydrolase (RR01974)
   Guanosine 3'-diphosphate 5'-triphosphate + H2O <=> Guanosine 3',5'-bis(diphosphate) + Orthophosphate + H+  (cytosol)
   Genes: ppx [PA5241]

881. Guanosine-3',5'-bis(diphosphate) 3'-pyrophosphohydrolase (RR00173)
   Guanosine 3',5'-bis(diphosphate) + H2O <=> Pyrophosphate + GDP  (cytosol)
   Genes: spoT [PA5338]

882. L-Glutamate 5-semialdehyde >=< (S)-1-Pyrroline-5-carboxylate + H2O (RR01903)
   L-Glutamate 5-semialdehyde <=> (S)-1-Pyrroline-5-carboxylate + H+ + H2O  (cytosol)

883. L-Proline:NADP+ 5-oxidoreductase (R) (IR05172)
   (S)-1-Pyrroline-5-carboxylate + 2 H+ + NADPH => L-Proline + NADP+  (cytosol)
   Genes: proC [PA0393]

884. Proline dehydrogenase (IR10001)
   L-Proline + FAD + H2O => FADH2 + L-Glutamate 5-semialdehyde  (cytosol)
   Genes: putA [PA0782]

885. L-Glutamate 5-semialdehyde:NAD+ oxidoreductase (IR00116)
   NAD+ + L-Glutamate 5-semialdehyde + H2O => 2 H+ + L-Glutamate + NADH  (cytosol)
   Genes: putA [PA0782]

886. glycogen phosphorylase (IR04311)
   Glycogen + Orthophosphate => D-Glucose 1-phosphate  (cytosol)
   Genes: glgP [PA2144]

887. ATP:alpha-D-glucose-1-phosphate adenyltransferase (IR00601)
   ATP + H+ + D-Glucose 1-phosphate => Pyrophosphate + ADPglucose  (cytosol)

888. glycogen synthase (ADPGlc) (IR04310)
   ADPglucose => Glycogen + H+ + ADP  (cytosol)
   Genes: PA2165